filtered-Reactions.tbl (DriesClose/Validation-PaRMMoSaHN): NADH to cytochrome bo oxidase electron transfer I
Organism: an organism or community that the file does not name
13 reactions and 7 genes.

1. quinone reductase, EC 7.1.1.2, 1.6.5.3
   H+ + NADH + Menaquinone 7 -> NAD + mql7  (cytosol)
   Genes: EGBHEG_01910

2. NADH:ubiquinone oxidoreductase, EC 7.1.1.2, 1.6.5.3
   H+ + NADH + Q -> NAD + QH2  (cytosol)
   Genes: (EGBHEG_02490 and EGBHEG_02510 and EGBHEG_02515 and EGBHEG_02520 and (EGBHEG_06455 or EGBHEG_10855)) or EGBHEG_01910

3. NADH dehydrogenase (ubiquinone-8 & 3 protons) (periplasm), EC 7.1.1.2, 1.6.5.3
   5 H+ [cytosol] + NADH [cytosol] + Ubiquinone-8 [cytosol] <-> NAD [cytosol] + 4 H+ [extracellular space] + Ubiquinol-8 [cytosol]
   Genes: EGBHEG_01910

4. dihydronicotinamide adenine dinucleotide-coenzyme Q reductase, EC 7.1.1.2, 1.6.5.3
   H+ + NADH + Ubiquinone-8 -> NAD + Ubiquinol-8  (cytosol)
   Genes: EGBHEG_01910

5. Complex I dehydrogenase, EC 7.1.1.2, 1.6.5.3
   H+ + NADH + Ubiquinone-6 -> NAD + Ubiquinol-6  (cytosol)
   Genes: EGBHEG_01910

6. NADH dehydrogenase (menaquinone-7 & 4 protons), EC 7.1.1.2, 1.6.5.3
   5 H+ [cytosol] + NADH [cytosol] + Menaquinone 7 [cytosol] -> NAD [cytosol] + 4 H+ [extracellular space] + mql7 [cytosol]
   Genes: EGBHEG_01910

7. NADH dehydrogenase (methylmenaquinone-7 & 4 protons), EC 7.1.1.2, 1.6.5.3
   5 H+ [cytosol] + NADH [cytosol] + methylmenaquinone 7 [cytosol] <-> NAD [cytosol] + 4 H+ [extracellular space] + methymenaquinol 7 [cytosol]
   Genes: EGBHEG_01910

8. NADH dehydrogenase (menaquinone-8 & 0 protons), EC 7.1.1.2, 1.6.5.3
   H+ + NADH + Menaquinone 8 -> NAD + Menaquinol 8  (cytosol)
   Genes: EGBHEG_01910

9. NADH dehydrogenase (menaquinone-8 & 3 protons) (periplasm), EC 7.1.1.2, 1.6.5.3
   NAD [cytosol] + 3 H+ [extracellular space] + Menaquinol 8 [cytosol] -> 4 H+ [cytosol] + NADH [cytosol] + Menaquinone 8 [cytosol]
   Genes: EGBHEG_01910

10. NADH dehydrogenase (menaquinone-8 & 2 protons), EC 7.1.1.2, 1.6.5.3
   3 H+ [cytosol] + NADH [cytosol] + Menaquinone 8 [cytosol] -> NAD [cytosol] + 2 H+ [extracellular space] + Menaquinol 8 [cytosol]
   Genes: EGBHEG_01910

11. NADH dehydrogenase (demethylmenaquinone-8 & 3 protons) (periplasm), EC 7.1.1.2, 1.6.5.3
   NAD [cytosol] + 3 H+ [extracellular space] + 2-Demethylmenaquinol 8 [cytosol] -> 4 H+ [cytosol] + NADH [cytosol] + 2-Demethylmenaquinone 8 [cytosol]
   Genes: EGBHEG_01910

12. quinone reductase, EC 7.1.1.2, 1.6.5.3
   H+ + NADH + 2-Demethylmenaquinone 8 -> NAD + 2-Demethylmenaquinol 8  (cytosol)
   Genes: EGBHEG_01910

13. NADH dehydrogenase (demethylmenaquinone-8 & 2.8 protons), EC 7.1.1.2, 1.6.5.3
   3.8 H+ [cytosol] + NADH [cytosol] + 2-Demethylmenaquinone 8 [cytosol] -> NAD [cytosol] + 2.8 H+ [extracellular space] + 2-Demethylmenaquinol 8 [cytosol]
   Genes: EGBHEG_01910